mCADRE_iMiceBrain (BaloniLab/iMiceBrain): genome-scale metabolic model of Mus musculus
File iMiceBrain_mCADRE.xml in the GitHub repository BaloniLab/iMiceBrain.

The model has 5066 reactions, 3637 metabolites and 1427 genes. Metabolites by compartment: cytoplasm 1381, extracellular 736, mitochondrion 527, endoplasmic_reticulum 318, peroxisome 262, lysosome 212, Golgi 154, nucleus 46, inner mitochondrial compartment 1.

Subsystems (reactions, genes):
- Transport, extracellular: 1207, 184
- Fatty acid oxidation: 656, 77
- Exchange/demand reaction: 490, 3
- Transport, mitochondrial: 258, 43
- Peptide metabolism: 242, 0
- Fatty acid synthesis: 209, 58
- Cholesterol metabolism: 184, 32
- Glycerophospholipid metabolism: 127, 99
- Nucleotide interconversion: 125, 108
- Transport, endoplasmic reticular: 77, 12
- Sphingolipid metabolism: 73, 118
- Drug metabolism: 65, 29
- Miscellaneous: 64, 60
- Transport, peroxisomal: 63, 11
- Transport, lysosomal: 62, 3
- Bile acid synthesis: 62, 38
- Keratan sulfate degradation: 62, 11
- Eicosanoid metabolism: 45, 24
- Glycosphingolipid metabolism: 45, 42
- Transport, golgi apparatus: 42, 6
- Chondroitin synthesis: 42, 41
- Inositol phosphate metabolism: 35, 88
- Tyrosine metabolism: 34, 31
- Chondroitin sulfate degradation: 34, 10
- Folate metabolism: 33, 9
- Starch and sucrose metabolism: 31, 22
- Transport, nuclear: 28, 4
- Heparan sulfate degradation: 27, 6
- Glycolysis/gluconeogenesis: 26, 55
- Arginine and proline metabolism: 25, 25
- Pentose phosphate pathway: 23, 20
- Keratan sulfate synthesis: 22, 19
- Blood group synthesis: 22, 8
- Valine, leucine, and isoleucine metabolism: 21, 35
- Methionine and cysteine metabolism: 20, 24
- Aminosugar metabolism: 20, 18
- Phosphatidylinositol phosphate metabolism: 20, 31
- Pyrimidine catabolism: 20, 22
- Fructose and mannose metabolism: 20, 30
- Pyruvate metabolism: 19, 37
- Steroid metabolism: 18, 29
- Purine catabolism: 17, 23
- Urea cycle: 17, 14
- Ubiquinone synthesis: 16, 5
- Tryptophan metabolism: 16, 26
- Pyrimidine synthesis: 14, 19
- Phenylalanine metabolism: 14, 14
- Lysine metabolism: 13, 41
- Glycine, serine, alanine, and threonine metabolism: 13, 19
- Heme synthesis: 12, 10
- Citric acid cycle: 12, 20
- Biotin metabolism: 12, 2
- N-glycan degradation: 11, 10
- Glutamate metabolism: 11, 13
- Purine synthesis: 11, 9
- Glutathione metabolism: 11, 16
- Vitamin A metabolism: 11, 33
- CoA synthesis: 11, 8
- Glyoxylate and dicarboxylate metabolism: 10, 27
- Arachidonic acid metabolism: 10, 18
- Propanoate metabolism: 9, 37
- Beta-Alanine metabolism: 8, 12
- Tetrahydrobiopterin metabolism: 8, 6
- N-glycan synthesis: 7, 4
- Galactose metabolism: 6, 10
- Linoleate metabolism: 6, 2
- Leukotriene metabolism: 6, 18
- Taurine and hypotaurine metabolism: 5, 5
- Vitamin B2 metabolism: 5, 8
- Alanine and aspartate metabolism: 5, 5
- O-glycan metabolism: 5, 19
- Hyaluronan metabolism: 5, 7
- Oxidative phosphorylation: 5, 27
- Squalene and cholesterol synthesis: 5, 6
- Triacylglycerol synthesis: 4, 14
- NAD metabolism: 4, 14
- N-glycan metabolism: 4, 5
- Heme degradation: 3, 4
- ROS detoxification: 3, 3
- Vitamin C metabolism: 3, 11
- Androgen and estrogen synthesis and metabolism: 3, 10
- Butanoate metabolism: 2, 7
- Histidine metabolism: 2, 3
- CoA catabolism: 2, 2
- Reactions with no subsystem: 2, 1
- Nucleotide salvage pathway: 2, 2
- R group synthesis: 1, 0
- Vitamin B12 metabolism: 1, 0
- Cytochrome metabolism: 1, 4
- D-alanine metabolism: 1, 2
- Nucleotide metabolism: 1, 1
- Lipoate metabolism: 1, 1
- Exchange and demand reactions: 1, 0

Biomass reaction Generic Human Biomass Reaction: 20.6508 Water [cytoplasm] + 20.7045 Adenosine Triphosphate [cytoplasm] + 0.385872 L-Glutamate [cytoplasm] + 0.352607 L-Aspartate [cytoplasm] + 0.036117 Guanosine-5'-Triphosphate [cytoplasm] + 0.279425 L-Asparagine [cytoplasm] + 0.505626 L-Alanine [cytoplasm] + 0.046571 L-Cysteine [cytoplasm] + 0.325996 L-Glutamine [cytoplasm] + 0.538891 Glycine [cytoplasm] + 0.392525 L-Serine [cytoplasm] + 0.31269 L-Threonine [cytoplasm] + 0.592114 L-Lysine [cytoplasm] + 0.35926 L-Arginine [cytoplasm] + 0.153018 L-Methionine [cytoplasm] + 0.023315 1-Phosphatidyl-1D-Myo-Inositol [cytoplasm] + 0.039036 Cytidine-5'-Triphosphate [cytoplasm] + 0.154463 Phosphatidylcholine [cytoplasm] + 0.055374 Phosphatidylethanolamine [cytoplasm] + 0.020401 Cholesterol [cytoplasm] + 0.002914 Phosphatidylglycerol [cytoplasm] + 0.011658 Cardiolipin [cytoplasm] + 0.009898 Deoxyguanosine-5'-Triphosphate [nucleus] + 0.009442 Deoxycytidine-5'-Triphosphate [nucleus] + 0.013183 Deoxyadenosine Triphosphate [nucleus] + 0.053446 Uridine-5'-TrIphosphate [cytoplasm] + 0.013091 Deoxythymidine-5'-Triphosphate [nucleus] + 0.275194 D-Glucose 6-Phosphate [cytoplasm] + 0.126406 L-Histidine [cytoplasm] + 0.159671 L-Tyrosine [cytoplasm] + 0.286078 L-Isoleucine [cytoplasm] + 0.545544 L-Leucine [cytoplasm] + 0.013306 L-Tryptophan [cytoplasm] + 0.259466 L-Phenylalanine [cytoplasm] + 0.412484 L-Proline [cytoplasm] + 0.005829 Phosphatidylserine [cytoplasm] + 0.017486 Sphingomyelin [cytoplasm] + 0.352607 L-Valine [cytoplasm] => 20.6508 Adenosine Diphosphate [cytoplasm] + 20.6508 Proton [cytoplasm] + 20.6508 Orthophosphate [cytoplasm]